Clostridium_innocuum_HFG2 (aitorres2/Analysis-of-Metabolic-Interactions-in-a-Synthetic-Consortium-Including-Butyrogenic-Gut-Microbes): L-threonine degradation I
Organism: [Clostridium] innocuum
4 reactions and 8 genes.

- L-Serine => Pyruvate + NH3 in the cytosol. L-serine ammonia-lyase (EC 4.3.1.17, 4.2.1.13), encoded by contig_3_9763_10944 or contig_36_22965_22039 or contig_9_121478_120558. KEGG R00220, R00223; MetaNetX MNXR104339.
- Phosphate + Propionyl-CoA <=> CoA + Propionyl phosphate in the cytosol. propanoyl-CoA:phosphate propanoyltransferase (EC 2.3.1.222), encoded by contig_49_24209_23256 or contig_5_68070_67132 or contig_53_257843_258745. KEGG R00921; MetaNetX MNXR102416.
- L-Threonine => NH3 + 2-Oxobutyrate in the cytosol. L-threonine ammonia-lyase (2-oxobutanoate-forming) (EC 4.3.1.19, 4.2.1.16), encoded by contig_36_22968_21907. KEGG R00996; MetaNetX MNXR104714.
- H+ + ATP + Isobutyrate <=> ADP + 2-Methylpropionyl phosphate in the cytosol. ATP:branched-chain-fatty-acid 1-phosphotransferase (EC 2.7.2.7, 2.7.2.1, 2.7.2.15, 2.7.2.14), encoded by contig_3_17234_18415. KEGG R04002; MetaNetX MNXR108581.